Cysteine Metabolism in an organism or community that the file does not name
Subsystem of SRR9205864.asm1 (Gibbons-Lab/2021_microbiome_course_data), a genome-scale metabolic model of an organism or community that the file does not name. It holds 17 reactions and 29 genes.
The model file names no subsystems; reactions are grouped by the subsystem or pathway that their identifiers have in BiGG, VMH, KEGG or MetaCyc, so a group may be only a fragment of its pathway.

1. 3-sulfino-alanine transaminase (irreversible), EC 2.6.1.1
   3-Sulfino-L-alanine + 2-Oxoglutarate + H+ ⇌ 3-Sulfinopyruvate + L-Glutamate  (cytosol)
   Genes: k141_3145_146 or k141_3467_41

2. Alanyl aminopeptidase (cys-gly), EC 3.4.11.1, 3.4.11.2, 3.4.11.23, 3.4.13.-, 3.4.13.18
   Cys Gly + H2O → L-Cysteine + Glycine  (cytosol)
   Genes: k141_2617_36 or k141_2922_228 or k141_3691_4 or k141_374_17 or (k141_1198_159 and k141_578_113)

3. Cysteine Desulfhydrase, EC 4.4.1.1, 4.4.1.28, 4.4.1.8
   L-Cysteine + H2O → Hydrogen sulfide + Ammonium + Pyruvate  (cytosol)
   Genes: k141_2757_315 or k141_3145_142 or k141_3467_15

4. Cysteine synthase, EC 2.5.1.47, 2.5.1.65
   O-Acetyl-L-serine + Hydrogen sulfide → Acetate + L-Cysteine + H+  (cytosol)
   Genes: k141_2363_1 or k141_2757_315 or k141_3074_20 or k141_3680_2

5. Cysteine desulfurase
   L-Cysteine ⇌ L-Alanine + Sulfur  (cytosol)
   Genes: k141_3273_1

6. Cysteine transaminase, EC 2.6.1.1, 2.6.1.3
   2-Oxoglutarate + L-Cysteine → L-Glutamate + Mercaptopyruvate  (cytosol)
   Genes: k141_3145_146 or k141_3467_41 or k141_3467_522

7. Cysteine synthase, EC 2.5.1.47, 2.5.1.65
   O-Acetyl-L-serine + Hydrogen sulfide → Acetate + L-Cysteine + H+  (cytosol)
   Genes: k141_3074_20

8. ASPA2
   3-Sulfino-L-alanine + 2-Oxoglutarate + H+ → 3-Sulfinopyruvate + L-Glutamate  (cytosol)
   Genes: k141_3467_522

9. Sulfate adenyltransferase, EC 2.7.7.4
   ATP + GTP + H2O + Sulfate → Adenosine 5'-phosphosulfate + GDP + Phosphate + Diphosphate  (cytosol)
   Genes: k141_3074_31 and k141_3074_32

10. Adenylyl-sulfate kinase, EC 2.7.1.25
   Adenosine 5'-phosphosulfate + ATP → ADP + H+ + 3'-Phosphoadenylyl sulfate  (cytosol)
   Genes: k141_3074_31 or k141_3074_33 or (k141_3074_31 and k141_3074_32)

11. Phosphoadenylyl-sulfate reductase (thioredoxin), EC 1.8.4.8
   3'-Phosphoadenylyl sulfate + Reduced thioredoxin → 2 H+ + Adenosine 3',5'-bisphosphate + Sulfite + Oxidized thioredoxin  (cytosol)
   Genes: k141_2289_20 or k141_2762_1 or k141_2922_225 or k141_333_108

12. 3',5'-bisphosphate nucleotidase, EC 3.1.3.7, 3.1.3.97
   H2O + Adenosine 3',5'-bisphosphate → AMP + Phosphate  (cytosol)
   Genes: k141_3074_35

13. Sulfite reductase (NADPH2), EC 1.8.1.2
   5 H+ + 3 NADPH + Sulfite → 3 H2O + Hydrogen sulfide + 3 NADP+  (cytosol)
   Genes: k141_1373_54 or k141_578_189

14. Serine O-acetyltransferase, EC 2.3.1.30
   Acetyl-CoA + L-Serine ⇌ O-Acetyl-L-serine + CoA  (cytosol)
   Genes: k141_2539_1 or k141_2757_219 or k141_3691_234

15. Cysteine synthase  Thiosulfate, EC 2.5.1.47, 2.5.1.49, 4.2.99.8
   O-Acetyl-L-serine + Reduced thioredoxin + Thiosulfate → Acetate + L-Cysteine + H+ + Sulfite + Oxidized thioredoxin  (cytosol)
   Genes: k141_2757_315 or k141_3074_20

16. O-acetyl-L-serine sulfhydrylase, EC 2.5.1.47
   O-Acetyl-L-serine + Thiosulfate → Acetate + S-Sulfo-L-cysteine  (cytosol)
   Genes: k141_3074_20

17. S-sulfo-L-cysteine sulfite lyase
   2 Reduced glutathione + S-Sulfo-L-cysteine → L-Cysteine + Oxidized glutathione + H+ + Sulfite  (cytosol)

Genes: k141_3145_146, k141_3467_41, k141_3074_31, k141_3074_33, k141_3074_32, k141_2757_315, k141_3074_20, k141_2617_36, k141_2922_228, k141_3691_4, k141_374_17, k141_1198_159, k141_578_113, k141_3467_522, k141_3074_35, k141_3145_142, k141_3467_15, k141_3273_1, k141_2363_1, k141_3680_2, k141_2289_20, k141_2762_1, k141_2922_225, k141_333_108, k141_2539_1, k141_2757_219, k141_3691_234, k141_1373_54, k141_578_189